beta-Lactam resistance - Sphingobium sp. JS3065
KEGG pathway spjs01501
Organism: Sphingobium sp. JS3065 (Prokaryotes > Bacteria > Alphaproteobacteria > Sphingobium)
Derived from the reference map by orthology, which does not show that the pathway is active here.
Only part of this genome's gene assignments is listed here.
Class: Human Diseases > Drug resistance: antimicrobial

Interactions and regulation (reference wiring, genes placed by orthology)
  Key: -> activation, -| inhibition, => induced expression, =| repressed expression, --- binding, -+- dissociation, ..> indirect effect, -/- lost interaction, ... state change.
  NUH86_16985 [penP] -| beta-Lactam antibiotics
  beta-Lactam antibiotics -| mrdA; the complex of NUH86_04725 [acrB] + NUH86_09525 [acrA] + NUH86_11680 [oprM]

Genes
  nagZ (NUH86_10490): beta-N-acetylhexosaminidase [K01207; EC 3.2.1.52]
  NUH86_09525: efflux RND transporter periplasmic adaptor subunit [K03585]
  mrdA (NUH86_05245): penicillin-binding protein 2 [K05515; EC 3.4.16.4]
  NUH86_16985: serine hydrolase [K17836; EC 3.5.2.6]
  NUH86_04725: efflux RND transporter permease subunit [K18138]
  NUH86_11680: efflux transporter outer membrane subunit [K18139]

Modules complete in this genome
  beta-Lactam resistance, Bla system (M00627)
